873533.3 (emmamglass/ProbioticsAndWomensHealth): Phenylpropanoid biosynthesis
Organism: Hoylesella oralis ATCC 33269
4 reactions and 10 genes.
The model file names no subsystems; reactions are grouped by the subsystem or pathway that their identifiers have in BiGG, VMH, KEGG or MetaCyc, so a group may be only a fragment of its pathway.
The model names genes by KEGG entries, such as bxy:BXY_21760. These are probably homologs, not this organism's own genes.

reaction | equation | compartment | EC | gene rule | PMID
rxn33569_c: Beta-D-Glucosyl-2-Coumarinate Glucohydrolase | beta-D-Glucosyl-2-coumarinate + H2O <-> beta-D-Glucose + 2-Coumarinate | cytosol | 3.2.1.21 | bxy:BXY_21760 or peo:AS203_04375 or pru:PRU_1956 or bis:DXK01_002960 or boa:Bovatus_02460 or pary:A4V02_09075 or aqd:D1816_09215 or bhl:Bache_0447 | -
rxn02118_c: phenylacrylic acid decarboxylase | 4-Coumarate + H+ -> 4-Vinylphenol + CO2 | cytosol | 4.1.1.- | din:Selin_2041 | -
rxn02415_c: rxn02415 | Caffeate + H+ -> 3,4-Dihydroxystyrene + CO2 | cytosol | 4.1.1.- | din:Selin_2041 | -
rxn33703_c: S-Adenosyl-L-Methionine:Caffeoyl-Coa 3-O-Methyltransferase | 5-Hydroxyferuloyl-CoA + S-Adenosyl-L-methionine <-> Sinapoyl-CoA + S-Adenosyl-homocysteine + H+ | cytosol | 2.1.1.104 | peo:AS203_07160 | -